Pathway: Metabolic pathways - Halanaeroarchaeum sulfurireducens HSR2 (part 3 of 4)
KEGG pathway hsu01100
Organism: Halanaeroarchaeum sulfurireducens HSR2 (Prokaryotes > Archaea > Methanobacteriota > Halanaeroarchaeum)
Derived from the reference map by orthology, which does not show that the pathway is active here.

Shikimate pathway, phosphoenolpyruvate + erythrose-4P => chorismate (module M00022, partly present)
7) 5-O-(1-Carboxyvinyl)-3-phosphoshikimate <=> Chorismate. 5-O-(1-Carboxyvinyl)-3-phosphoshikimate <=> Chorismate + Orthophosphate (R01714, EC 4.2.3.5). Catalysed by chorismate synthase: aroC (HLASF_1638).

NAD biosynthesis, aspartate => quinolinate => NAD (module M00115, partly present)
1) L-Aspartate <=> Iminoaspartate. L-Aspartate + Oxygen <=> Iminoaspartate + Hydrogen peroxide (R00481, EC 1.4.3.16). Catalysed by L-aspartate oxidase: nadB (HLASF_1033).
2) Iminoaspartate <=> Quinolinate. Quinolinate + 2 H2O + Orthophosphate <=> Iminoaspartate + Glycerone phosphate (R04292, EC 2.5.1.72). Catalysed by quinolinate synthase: nadA (HLASF_1034).
3) Quinolinate <=> Nicotinate D-ribonucleotide. Nicotinate D-ribonucleotide + Diphosphate + CO2 <=> Quinolinate + 5-Phospho-alpha-D-ribose 1-diphosphate (R03348, EC 2.4.2.19). Catalysed by nicotinate-nucleotide pyrophosphorylase (carboxylating): nadC (HLASF_1032).
4) Nicotinate D-ribonucleotide <=> Deamino-NAD+. ATP + Nicotinate D-ribonucleotide <=> Diphosphate + Deamino-NAD+ (R03005, EC 2.7.7.1). Catalysed by nicotinamide-nucleotide adenylyltransferase: nadM (HLASF_0616).
5) Deamino-NAD+ <=> NAD+. ATP + Deamino-NAD+ + Ammonia <=> AMP + Diphosphate + NAD+ (R00189, EC 6.3.1.5). Catalysed by NAD+ synthase: nadE1 (HLASF_0082), nadE (HLASF_1971).

Menaquinone biosynthesis, chorismate (+ polyprenyl-PP) => menaquinol (module M00116, partly present)
1) Chorismate <=> Isochorismate (R01717, EC 5.4.4.2). Catalysed by menaquinone-specific isochorismate synthase: menF (HLASF_1307).
2) Isochorismate <=> 2-Succinyl-5-enolpyruvyl-6-hydroxy-3-cyclohexene-1-carboxylate. Isochorismate + 2-Oxoglutarate <=> 2-Succinyl-5-enolpyruvyl-6-hydroxy-3-cyclohexene-1-carboxylate + CO2 (R08165, EC 2.2.1.9). Catalysed by 2-succinyl-5-enolpyruvyl-6-hydroxy-3-cyclohexene-1-carboxylate synthase: menD (HLASF_1308).
3) 2-Succinyl-5-enolpyruvyl-6-hydroxy-3-cyclohexene-1-carboxylate <=> (1R,6R)-6-Hydroxy-2-succinylcyclohexa-2,4-diene-1-carboxylate. Reaction R08166. No gene is listed for this step.
4) (1R,6R)-6-Hydroxy-2-succinylcyclohexa-2,4-diene-1-carboxylate <=> 2-Succinylbenzoate. Reaction R04031. No gene is listed for this step.
5) 2-Succinylbenzoate <=> 2-Succinylbenzoyl-CoA. ATP + 2-Succinylbenzoate + CoA <=> AMP + Diphosphate + 2-Succinylbenzoyl-CoA (R04030, EC 6.2.1.26). Catalysed by o-succinylbenzoate---CoA ligase: menE (HLASF_1312).
6) 2-Succinylbenzoyl-CoA <=> 1,4-Dihydroxy-2-naphthoyl-CoA. 2-Succinylbenzoyl-CoA <=> 1,4-Dihydroxy-2-naphthoyl-CoA + H2O (R07263, EC 4.1.3.36). Catalysed by naphthoate synthase: menB (HLASF_1309).
7) 1,4-Dihydroxy-2-naphthoyl-CoA <=> 1,4-Dihydroxy-2-naphthoate. Reaction R07262. No gene is listed for this step.
8) 1,4-Dihydroxy-2-naphthoate + all-trans-Polyprenyl diphosphate <=> Demethylmenaquinol. all-trans-Polyprenyl diphosphate + 1,4-Dihydroxy-2-naphthoate <=> Demethylmenaquinol + Diphosphate + CO2 (R10757, EC 2.5.1.74). Catalysed by 1,4-dihydroxy-2-naphthoate polyprenyltransferase: menA (HLASF_1310).
9) Demethylmenaquinol <=> Menaquinol. Reaction R09736. No gene is listed for this step.

Lysine biosynthesis, mediated by LysW, 2-aminoadipate => lysine (module M00031, partly present)
1) L-2-Aminoadipate <=> LysW-gamma-L-alpha-aminoadipate. Reaction R09775. No gene is listed for this step.
2) LysW-gamma-L-alpha-aminoadipate <=> LysW-gamma-L-alpha-aminoadipyl 6-phosphate. LysW-gamma-L-alpha-aminoadipate + ATP <=> LysW-gamma-L-alpha-aminoadipyl 6-phosphate + ADP (R09776, EC 2.7.2.17). Catalysed by [amino group carrier protein]-L-2-aminoadipate/L-glutamate 6-kinase: argB.
3) LysW-gamma-L-alpha-aminoadipyl 6-phosphate <=> LysW-gamma-L-alpha-aminoadipate 6-semialdehyde. LysW-gamma-L-alpha-aminoadipyl 6-phosphate + NADPH + H+ <=> LysW-gamma-L-alpha-aminoadipate 6-semialdehyde + NADP+ + Orthophosphate (R09777, EC 1.2.1.103). Catalysed by [amino group carrier protein]-6-phospho-L-2-aminoadipate/5-phospho-L-glutamate reductase: argC.
4) LysW-gamma-L-alpha-aminoadipate 6-semialdehyde <=> LysW-gamma-L-lysine. LysW-gamma-L-alpha-aminoadipate 6-semialdehyde + L-Glutamate <=> LysW-gamma-L-lysine + 2-Oxoglutarate (R09778, EC 2.6.1.118). Catalysed by [amino-group carrier protein]-gamma-(L-lysyl/L-ornithyl)-L-glutamate aminotransferase: argD.
5) LysW-gamma-L-lysine <=> L-Lysine. LysW-gamma-L-lysine + H2O <=> L-Lysine + alpha-Aminoadipate carrier protein LysW (R09779, EC 3.5.1.130). Catalysed by [amino group carrier protein]-lysine/ornithine hydrolase: argE2.

Guanine ribonucleotide biosynthesis, IMP => GDP,GTP (module M00050, partly present)
1) IMP <=> Xanthosine 5'-phosphate. IMP + NAD+ + H2O <=> Xanthosine 5'-phosphate + NADH + H+ (R01130, EC 1.1.1.205). Catalysed by IMP dehydrogenase: guaB (HLASF_1567).
2) Xanthosine 5'-phosphate <=> GMP. ATP + Xanthosine 5'-phosphate + Ammonia <=> AMP + Diphosphate + GMP (R01230, EC 6.3.5.2). Catalysed by GMP synthase (glutamine-hydrolysing): guaA1 (HLASF_0562), guaA2 (HLASF_0991), guaAb (HLASF_1900), guaA3 (HLASF_2085). Alternatively: ATP + Xanthosine 5'-phosphate + L-Glutamine + H2O <=> AMP + Diphosphate + GMP + L-Glutamate (R01231, EC 6.3.5.2). Catalysed by GMP synthase (glutamine-hydrolysing): guaA1, guaA2, guaAb, guaA3.
3) GMP <=> GDP. Reaction R00332. No gene is listed for this step.
4) GDP <=> GTP. ATP + GDP <=> ADP + GTP (R00330, EC 2.7.4.6). Catalysed by nucleoside-diphosphate kinase: ndk.

Phenylalanine biosynthesis, chorismate => phenylpyruvate => phenylalanine (module M00024, partly present)
1) Chorismate <=> Prephenate (R01715, EC 5.4.99.5). Catalysed by chorismate mutase: HLASF_1645.
2) Prephenate <=> Phenylpyruvate. Prephenate <=> Phenylpyruvate + H2O + CO2 (R01373, EC 4.2.1.51). Catalysed by prephenate dehydratase: pheA (HLASF_2034).
3) Phenylpyruvate <=> L-Phenylalanine. L-Phenylalanine + 2-Oxoglutarate <=> Phenylpyruvate + L-Glutamate (R00694, EC 2.6.1.1, 2.6.1.9). Catalysed by aspartate aminotransferase: aspC3 (HLASF_0759), aspC4 (HLASF_1241); histidinol-phosphate aminotransferase: hisC.

Tyrosine biosynthesis, chorismate => HPP => tyrosine (module M00025, partly present)
1) Chorismate <=> Prephenate. Reaction R01715 (HLASF_1645), as in step 1 of module M00024.
2) Prephenate <=> 3-(4-Hydroxyphenyl)pyruvate. Prephenate + NAD+ <=> 3-(4-Hydroxyphenyl)pyruvate + CO2 + NADH + H+ (R01728, EC 1.3.1.12). Catalysed by prephenate dehydrogenase: tyrA (HLASF_1642).
3) 3-(4-Hydroxyphenyl)pyruvate <=> L-Tyrosine. L-Tyrosine + 2-Oxoglutarate <=> 3-(4-Hydroxyphenyl)pyruvate + L-Glutamate (R00734, EC 2.6.1.1, 2.6.1.9). Catalysed by aspartate aminotransferase: aspC3, aspC4; histidinol-phosphate aminotransferase: hisC.

Pentose phosphate pathway, oxidative phase, glucose-6P => ribulose-5P (module M00006, partly present)
1) beta-D-Glucose 6-phosphate <=> D-Glucono-1,5-lactone 6-phosphate. beta-D-Glucose 6-phosphate + NAD+ <=> D-Glucono-1,5-lactone 6-phosphate + NADH + H+ (R10907, EC 1.1.1.388). Catalysed by NAD+ dependent glucose-6-phosphate dehydrogenase: HLASF_0479.
2) D-Glucono-1,5-lactone 6-phosphate <=> 6-Phospho-D-gluconate. Reaction R02035. No gene is listed for this step.
3) 6-Phospho-D-gluconate <=> D-Ribulose 5-phosphate. 6-Phospho-D-gluconate + NADP+ <=> D-Ribulose 5-phosphate + CO2 + NADPH + H+ (R01528, EC 1.1.1.44). Catalysed by 6-phosphogluconate dehydrogenase: gndA (HLASF_0275). Alternatively: 6-Phospho-D-gluconate + NAD+ <=> D-Ribulose 5-phosphate + CO2 + NADH + H+ (R10221, EC 1.1.1.343). Catalysed by 6-phosphogluconate dehydrogenase: gndA.

Proline metabolism (module M00972, partly present)
1) L-Ornithine <=> L-Glutamate 5-semialdehyde. Reaction R00667. No gene is listed for this step.
2) L-Glutamate 5-semialdehyde <=> (S)-1-Pyrroline-5-carboxylate. L-Glutamate 5-semialdehyde <=> (S)-1-Pyrroline-5-carboxylate + H2O (R03314). Non-enzymatic.
3) (S)-1-Pyrroline-5-carboxylate <=> L-Proline. L-Proline + NAD+ <=> (S)-1-Pyrroline-5-carboxylate + NADH + H+ (R01248, EC 1.5.1.2). Catalysed by pyrroline-5-carboxylate reductase: proC. Alternatively: Reaction R01251 (proC), as in step 4 of module M00015.
4) L-Proline <=> (S)-1-Pyrroline-5-carboxylate. L-Proline + Quinone <=> (S)-1-Pyrroline-5-carboxylate + Hydroquinone (R01253, EC 1.5.5.2). Catalysed by proline dehydrogenase: putA (HLASF_1814).

UDP-GlcNAc biosynthesis, prokaryotes, Fru-6P => UDP-GlcNAc (module M00909, partly present)
1) D-Fructose 6-phosphate <=> D-Glucosamine 6-phosphate. L-Glutamine + D-Fructose 6-phosphate <=> L-Glutamate + D-Glucosamine 6-phosphate (R00768, EC 2.6.1.16). Catalysed by glutamine---fructose-6-phosphate transaminase (isomerizing): glmS (HLASF_0889).
2) D-Glucosamine 6-phosphate <=> alpha-D-Glucosamine 1-phosphate. Reaction R02060. No gene is listed for this step.
3) alpha-D-Glucosamine 1-phosphate <=> N-Acetyl-alpha-D-glucosamine 1-phosphate. Acetyl-CoA + alpha-D-Glucosamine 1-phosphate <=> CoA + N-Acetyl-alpha-D-glucosamine 1-phosphate (R05332, EC 2.3.1.157). Catalysed by UDP-N-acetylglucosamine diphosphorylase / glucose-1-phosphate thymidylyltransferase / UDP-N-acetylgalactosamine diphosphorylase / glucosamine-1-phosphate N-acetyltransferase / galactosamine-1-phosphate N-acetyltransferase: glmU (HLASF_0890).
4) N-Acetyl-alpha-D-glucosamine 1-phosphate <=> UDP-N-acetyl-alpha-D-glucosamine. UTP + N-Acetyl-alpha-D-glucosamine 1-phosphate <=> Diphosphate + UDP-N-acetyl-alpha-D-glucosamine (R00416, EC 2.7.7.23). Catalysed by UDP-N-acetylglucosamine diphosphorylase / glucose-1-phosphate thymidylyltransferase / UDP-N-acetylgalactosamine diphosphorylase / glucosamine-1-phosphate N-acetyltransferase / galactosamine-1-phosphate N-acetyltransferase: glmU.

UDP-GalNAcA biosynthesis, UDP-GlcNAc => UDP-GalNAcA (module M01036, partly present)
1) UDP-N-acetyl-alpha-D-glucosamine <=> UDP-N-acetyl-2-amino-2-deoxy-D-glucuronate. UDP-N-acetyl-alpha-D-glucosamine + 2 NAD+ + H2O <=> UDP-N-acetyl-2-amino-2-deoxy-D-glucuronate + 2 NADH + 2 H+ (R00421, EC 1.1.1.136). Catalysed by UDP-N-acetyl-D-glucosamine dehydrogenase: ugd1 (HLASF_0927).
2) UDP-N-acetyl-2-amino-2-deoxy-D-glucuronate <=> UDP-N-acetyl-D-galactosaminuronic acid (R08706, EC 5.1.3.45). Catalysed by UDP-N-acetylglucosamine/UDP-N-acetyl-alpha-D-glucosaminouronate 4-epimerase: galE2 (HLASF_0926).
3) From the substrate of step 1: UDP-N-acetyl-alpha-D-glucosamine <=> UDP-N-acetyl-D-galactosamine (R00418, EC 5.1.3.7). Catalysed by UDP-N-acetylglucosamine/UDP-N-acetyl-alpha-D-glucosaminouronate 4-epimerase: galE2.
4) UDP-N-acetyl-D-galactosamine <=> UDP-N-acetyl-D-galactosaminuronic acid. Reaction R06894. No gene is listed for this step.

UDP-GalNAc biosynthesis, Fru-6P => UDP-GalNAc (module M01002, partly present)
1) D-Fructose 6-phosphate <=> D-Glucosamine 6-phosphate. Reaction R00768 (glmS), as in step 1 of module M00909.
2) D-Glucosamine 6-phosphate <=> D-Galactosamine 6-phosphate. Reaction R12220. No gene is listed for this step.
3) D-Galactosamine 6-phosphate <=> alpha-D-Galactosamine 1-phosphate. Reaction R12221. No gene is listed for this step.
4) alpha-D-Galactosamine 1-phosphate <=> N-Acetyl-alpha-D-galactosamine 1-phosphate. Acetyl-CoA + alpha-D-Galactosamine 1-phosphate <=> CoA + N-Acetyl-alpha-D-galactosamine 1-phosphate (R12242, EC 2.3.1.276). Catalysed by UDP-N-acetylglucosamine diphosphorylase / glucose-1-phosphate thymidylyltransferase / UDP-N-acetylgalactosamine diphosphorylase / glucosamine-1-phosphate N-acetyltransferase / galactosamine-1-phosphate N-acetyltransferase: glmU.
5) N-Acetyl-alpha-D-galactosamine 1-phosphate <=> UDP-N-acetyl-D-galactosamine. UTP + N-Acetyl-alpha-D-galactosamine 1-phosphate <=> Diphosphate + UDP-N-acetyl-D-galactosamine (R10183, EC 2.7.7.83). Catalysed by UDP-N-acetylglucosamine diphosphorylase / glucose-1-phosphate thymidylyltransferase / UDP-N-acetylgalactosamine diphosphorylase / glucosamine-1-phosphate N-acetyltransferase / galactosamine-1-phosphate N-acetyltransferase: glmU.

Serine biosynthesis, glycerate-3P => serine (module M00020, partly present)
1) 3-Phospho-D-glycerate <=> 3-Phosphonooxypyruvate. 3-Phospho-D-glycerate + NAD+ <=> 3-Phosphonooxypyruvate + NADH + H+ (R01513, EC 1.1.1.95). Catalysed by D-3-phosphoglycerate dehydrogenase / 2-oxoglutarate reductase: serA2 (HLASF_2150).
2) 3-Phosphonooxypyruvate <=> O-Phospho-L-serine. Reaction R04173. No gene is listed for this step.
3) O-Phospho-L-serine <=> L-Serine. O-Phospho-L-serine + H2O <=> L-Serine + Orthophosphate (R00582, EC 3.1.3.3). Catalysed by phosphoserine phosphatase: pspH2 (HLASF_2151).

Methionine degradation (module M00035, partly present)
1) L-Methionine <=> S-Adenosyl-L-methionine. Orthophosphate + Diphosphate + S-Adenosyl-L-methionine <=> ATP + L-Methionine + H2O (R00177, EC 2.5.1.6). Catalysed by S-adenosylmethionine synthetase: metK (HLASF_1039), mat (HLASF_1586).
2) S-Adenosyl-L-methionine <=> S-Adenosyl-L-homocysteine. Reaction R04858. No gene is listed for this step.
3) S-Adenosyl-L-homocysteine <=> L-Homocysteine. S-Adenosyl-L-homocysteine + H2O <=> Adenosine + L-Homocysteine (R00192, EC 3.13.2.1). Catalysed by adenosylhomocysteinase: achY (HLASF_2056).
4) L-Serine + L-Homocysteine <=> L-Cystathionine. Reaction R01290. No gene is listed for this step.

Polyamine biosynthesis, arginine => agmatine => putrescine => spermidine (module M00133, partly present)
1) L-Arginine <=> Agmatine. L-Arginine <=> Agmatine + CO2 (R00566, EC 4.1.1.19). Catalysed by arginine decarboxylase: HLASF_0171.
2) Agmatine <=> Putrescine. Agmatine + H2O <=> Putrescine + Urea (R01157, EC 3.5.3.11). Catalysed by agmatinase: speB (HLASF_1841).
3) New starting compound: S-Adenosyl-L-methionine <=> S-Adenosylmethioninamine. Reaction R00178. No gene is listed for this step.
4) S-Adenosylmethioninamine + Putrescine <=> Spermidine. Reaction R01920. No gene is listed for this step.

UDP-Glc biosynthesis, Glc => UDP-Glc (module M00549, partly present)
1) alpha-D-Glucose <=> alpha-D-Glucose 6-phosphate. Reaction R01786 or R02189. No gene is listed for this step.
2) alpha-D-Glucose 6-phosphate <=> D-Glucose 1-phosphate. D-Glucose 1-phosphate <=> alpha-D-Glucose 6-phosphate (R00959, EC 5.4.2.2). Catalysed by phosphomannomutase / phosphoglucomutase: pmu1 (HLASF_0143).
3) D-Glucose 1-phosphate <=> UDP-glucose. UTP + D-Glucose 1-phosphate <=> Diphosphate + UDP-glucose (R00289, EC 2.7.7.9). Catalysed by UTP--glucose-1-phosphate uridylyltransferase: galU (HLASF_0942).

dTDP-L-Rha biosynthesis, Glc-1P => dTDP-L-Rha (module M00793, partly present)
1) D-Glucose 1-phosphate <=> dTDP-glucose. dTTP + D-Glucose 1-phosphate <=> Diphosphate + dTDP-glucose (R02328, EC 2.7.7.24). Catalysed by glucose-1-phosphate thymidylyltransferase: HLASF_0679, graD1 (HLASF_0888), graD2 (HLASF_0900), graD3 (HLASF_0902), graD4 (HLASF_1529); UDP-N-acetylglucosamine diphosphorylase / glucose-1-phosphate thymidylyltransferase / UDP-N-acetylgalactosamine diphosphorylase / glucosamine-1-phosphate N-acetyltransferase / galactosamine-1-phosphate N-acetyltransferase: glmU.
2) dTDP-glucose <=> dTDP-4-oxo-6-deoxy-D-glucose. dTDP-glucose <=> dTDP-4-oxo-6-deoxy-D-glucose + H2O (R06513, EC 4.2.1.46). Catalysed by dTDP-glucose 4,6-dehydratase: rfbB2 (HLASF_0943).
3) dTDP-4-oxo-6-deoxy-D-glucose <=> dTDP-4-dehydro-beta-L-rhamnose. Reaction R06514. No gene is listed for this step.
4) dTDP-4-dehydro-beta-L-rhamnose <=> dTDP-L-rhamnose. Reaction R02777. No gene is listed for this step.

Further reactions
  Acetoacetyl-[acp] <=> (3R)-3-Hydroxybutanoyl-[acyl-carrier protein]. (3R)-3-Hydroxybutanoyl-[acyl-carrier protein] + NADP+ <=> Acetoacetyl-[acp] + NADPH + H+ (R04533, EC 1.1.1.100). Catalysed by 3-oxoacyl-[acyl-carrier protein] reductase: fabG1 (HLASF_0376), fabG2 (HLASF_1026), fabG3 (HLASF_1558), HLASF_2087.
  3-Oxohexanoyl-[acp] <=> (3R)-3-Hydroxyhexanoyl-[acyl-carrier protein]. (3R)-3-Hydroxyhexanoyl-[acyl-carrier protein] + NADP+ <=> 3-Oxohexanoyl-[acp] + NADPH + H+ (R04953, EC 1.1.1.100). Catalysed by 3-oxoacyl-[acyl-carrier protein] reductase: fabG1, fabG2, fabG3, HLASF_2087.
  3-Oxooctanoyl-[acp] <=> (3R)-3-Hydroxyoctanoyl-[acyl-carrier protein]. (3R)-3-Hydroxyoctanoyl-[acyl-carrier protein] + NADP+ <=> 3-Oxooctanoyl-[acp] + NADPH + H+ (R04536, EC 1.1.1.100). Catalysed by 3-oxoacyl-[acyl-carrier protein] reductase: fabG1, fabG2, fabG3, HLASF_2087.
  3-Oxodecanoyl-[acp] <=> (3R)-3-Hydroxydecanoyl-[acyl-carrier protein]. (3R)-3-Hydroxydecanoyl-[acyl-carrier protein] + NADP+ <=> 3-Oxodecanoyl-[acp] + NADPH (R04534, EC 1.1.1.100). Catalysed by 3-oxoacyl-[acyl-carrier protein] reductase: fabG1, fabG2, fabG3, HLASF_2087.
  3-Oxododecanoyl-[acp] <=> (3R)-3-Hydroxydodecanoyl-[acyl-carrier protein]. (3R)-3-Hydroxydodecanoyl-[acyl-carrier protein] + NADP+ <=> 3-Oxododecanoyl-[acp] + NADPH + H+ (R04964, EC 1.1.1.100). Catalysed by 3-oxoacyl-[acyl-carrier protein] reductase: fabG1, fabG2, fabG3, HLASF_2087.
  3-Oxotetradecanoyl-[acp] <=> (3R)-3-Hydroxytetradecanoyl-[acyl-carrier protein]. (3R)-3-Hydroxytetradecanoyl-[acyl-carrier protein] + NADP+ <=> 3-Oxotetradecanoyl-[acp] + NADPH + H+ (R04566, EC 1.1.1.100). Catalysed by 3-oxoacyl-[acyl-carrier protein] reductase: fabG1, fabG2, fabG3, HLASF_2087.
  3-Oxohexadecanoyl-[acp] <=> (3R)-3-Hydroxypalmitoyl-[acyl-carrier protein]. (3R)-3-Hydroxypalmitoyl-[acyl-carrier protein] + NADP+ <=> 3-Oxohexadecanoyl-[acp] + NADPH + H+ (R04543, EC 1.1.1.100). Catalysed by 3-oxoacyl-[acyl-carrier protein] reductase: fabG1, fabG2, fabG3, HLASF_2087.
  3-Oxohexanoyl-CoA <=> Butanoyl-CoA + Acetyl-CoA. Acetyl-CoA + Butanoyl-CoA <=> CoA + 3-Oxohexanoyl-CoA (R01177, EC 2.3.1.9). Catalysed by acetyl-CoA C-acetyltransferase: acaB.
  Crotonoyl-CoA <=> (S)-3-Hydroxybutanoyl-CoA. (S)-3-Hydroxybutanoyl-CoA <=> Crotonoyl-CoA + H2O (R03026, EC 4.2.1.150). Catalysed by short-chain-enoyl-CoA hydratase: hbd2 (HLASF_0729).
  Acetyl-CoA <=> Malonyl-CoA. ATP + Acetyl-CoA + HCO3- <=> ADP + Orthophosphate + Malonyl-CoA (R00742, EC 6.4.1.2). Catalysed by acetyl-CoA/propionyl-CoA/long-chain acyl-CoA carboxylase, biotin carboxylase, biotin carboxyl carrier protein: accC (HLASF_1696); acetyl-CoA/propionyl-CoA carboxylase carboxyl transferase subunit: accD (HLASF_1698).
  Propanoyl-CoA <=> (S)-Methylmalonyl-CoA. ATP + Propanoyl-CoA + HCO3- <=> ADP + Orthophosphate + (S)-Methylmalonyl-CoA (R01859, EC 6.4.1.3). Catalysed by acetyl-CoA/propionyl-CoA/long-chain acyl-CoA carboxylase, biotin carboxylase, biotin carboxyl carrier protein: accC; acetyl-CoA/propionyl-CoA carboxylase carboxyl transferase subunit: accD.
  trans,trans-Farnesyl diphosphate <=> Presqualene diphosphate. 2 trans,trans-Farnesyl diphosphate <=> Diphosphate + Presqualene diphosphate (R00702, EC 2.5.1.21). Catalysed by farnesyl-diphosphate farnesyltransferase: fdfT (HLASF_1560).
  Presqualene diphosphate <=> Squalene. Presqualene diphosphate + NADPH + H+ <=> Diphosphate + Squalene + NADP+ (R02872, EC 2.5.1.21). Catalysed by farnesyl-diphosphate farnesyltransferase: fdfT.
  Pyruvate <=> Phosphoenolpyruvate. ATP + Pyruvate + H2O <=> AMP + Phosphoenolpyruvate + Orthophosphate (R00199, EC 2.7.9.2). Catalysed by pyruvate, water dikinase: ppsA (HLASF_0643).
  2-Oxoglutarate <=> L-Glutamate. L-Glutamate + NADP+ + H2O <=> 2-Oxoglutarate + Ammonia + NADPH + H+ (R00248, EC 1.4.1.3). Catalysed by glutamate dehydrogenase (NAD(P)+): gdhA1 (HLASF_0491), gdhA2 (HLASF_1244).
  7,8-Dihydroneopterin <=> 6-(Hydroxymethyl)-7,8-dihydropterin. 7,8-Dihydroneopterin <=> Glycolaldehyde + 6-(Hydroxymethyl)-7,8-dihydropterin (R03504, EC 4.1.2.25). Catalysed by dihydroneopterin aldolase: HLASF_0490.
  6-(Hydroxymethyl)-7,8-dihydropterin <=> 6-Hydroxymethyl-7,8-dihydropterin diphosphate. ATP + 6-(Hydroxymethyl)-7,8-dihydropterin <=> AMP + 6-Hydroxymethyl-7,8-dihydropterin diphosphate (R03503, EC 2.7.6.3). Catalysed by 2-amino-4-hydroxy-6-hydroxymethyldihydropteridine diphosphokinase: HLASF_1096.
  6-(Hydroxymethyl)-7,8-dihydropterin <=> Dihydropteroate. 6-(Hydroxymethyl)-7,8-dihydropterin + 4-Aminobenzoate <=> Dihydropteroate + H2O (R03066, EC 2.5.1.15). Catalysed by dihydropteroate synthase: HLASF_1095; dihydrofolate synthase / dihydropteroate synthase: folP (HLASF_0708).
  6-Hydroxymethyl-7,8-dihydropterin diphosphate <=> Dihydropteroate. 6-Hydroxymethyl-7,8-dihydropterin diphosphate + 4-Aminobenzoate <=> Diphosphate + Dihydropteroate (R03067, EC 2.5.1.15). Catalysed by dihydropteroate synthase: HLASF_1095; dihydrofolate synthase / dihydropteroate synthase: folP.
  Dihydropteroate <=> Dihydrofolate. ATP + Dihydropteroate + L-Glutamate <=> ADP + Orthophosphate + Dihydrofolate (R02237, EC 6.3.2.12). Catalysed by dihydrofolate synthase / dihydropteroate synthase: folP.
  Geranylgeranyl diphosphate <=> Prephytoene diphosphate. 2 Geranylgeranyl diphosphate <=> Diphosphate + Prephytoene diphosphate (R02065, EC 2.5.1.32). Catalysed by 15-cis-phytoene synthase: crtB (HLASF_0241).
  Prephytoene diphosphate <=> 15-cis-Phytoene. Prephytoene diphosphate <=> Diphosphate + 15-cis-Phytoene (R04218, EC 2.5.1.32). Catalysed by 15-cis-phytoene synthase: crtB.
  (S)-2-Hydroxyglutarate <=> 2-Oxoglutarate. (S)-2-Hydroxyglutarate + Quinone <=> 2-Oxoglutarate + Hydroquinone (R12217, EC 1.1.5.13). Catalysed by (S)-2-hydroxyglutarate dehydrogenase: HLASF_1191.
  alpha-D-Glucose 6-phosphate <=> beta-D-Glucose 6-phosphate (R02739, EC 5.3.1.9). Catalysed by glucose-6-phosphate isomerase: pgi.
  2-Phosphoglycolate <=> Glycolate. 2-Phosphoglycolate + H2O <=> Glycolate + Orthophosphate (R01334, EC 3.1.3.18). Catalysed by phosphoglycolate phosphatase: HLASF_1821, HLASF_1846; phosphoglycolate phosphatase: HLASF_1193.
  Glyoxylate + L-Glutamate <=> 2-Oxoglutarate + Glycine. Glycine + 2-Oxoglutarate <=> Glyoxylate + L-Glutamate (R00372, EC 2.6.1.44). Catalysed by alanine-glyoxylate transaminase / serine-glyoxylate transaminase / serine-pyruvate transaminase: HLASF_1671.
  Glyoxylate <=> Glycine. L-Alanine + Glyoxylate <=> Pyruvate + Glycine (R00369, EC 2.6.1.44). Catalysed by alanine-glyoxylate transaminase / serine-glyoxylate transaminase / serine-pyruvate transaminase: HLASF_1671.
  3-Ketoglutaryl-[acp] methyl ester <=> 3-Hydroxyglutaryl-[acp] methyl ester. 3-Ketoglutaryl-[acp] methyl ester + NADPH + H+ <=> 3-Hydroxyglutaryl-[acp] methyl ester + NADP+ (R10116, EC 1.1.1.100). Catalysed by 3-oxoacyl-[acyl-carrier protein] reductase: fabG1, fabG2, fabG3, HLASF_2087.
  3-Ketopimeloyl-[acp] methyl ester <=> 3-Hydroxypimeloyl-[acp] methyl ester. 3-Ketopimeloyl-[acp] methyl ester + NADPH + H+ <=> 3-Hydroxypimeloyl-[acp] methyl ester + NADP+ (R10120, EC 1.1.1.100). Catalysed by 3-oxoacyl-[acyl-carrier protein] reductase: fabG1, fabG2, fabG3, HLASF_2087.
  Adenylyl-[sulfur-carrier protein] <=> Thiocarboxy-[sulfur-carrier protein]. [Enzyme]-S-sulfanylcysteine + Adenylyl-[sulfur-carrier protein] + Reduced acceptor <=> AMP + Thiocarboxy-[sulfur-carrier protein] + [Enzyme]-cysteine + Acceptor (R07461, EC 2.8.1.4). Catalysed by tRNA uracil 4-sulfurtransferase: thiI (HLASF_1585).
  4-Hydroxy-3-polyprenylbenzoate <=> 2-Polyprenylphenol. 2-Polyprenylphenol + CO2 <=> 4-Hydroxy-3-polyprenylbenzoate (R04985, EC 4.1.1.98). Catalysed by flavin prenyltransferase: ubiX.
  UDP-glucose <=> UDP-glucuronate. UDP-glucose + H2O + 2 NAD+ <=> UDP-glucuronate + 2 NADH + 2 H+ (R00286, EC 1.1.1.22). Catalysed by UDPglucose 6-dehydrogenase: ugd2 (HLASF_1553).
  L-Leucine <=> 4-Methyl-2-oxopentanoate. L-Leucine + 2-Oxoglutarate <=> 4-Methyl-2-oxopentanoate + L-Glutamate (R01090, EC 2.6.1.42). Catalysed by branched-chain amino acid aminotransferase: ilvE, pabC.
  D-Mannose 6-phosphate <=> D-Mannose 1-phosphate (R01818, EC 5.4.2.8). Catalysed by phosphomannomutase / phosphoglucomutase: pmu1.
  Oxaloacetate <=> L-Aspartate. L-Aspartate + 2-Oxoglutarate <=> Oxaloacetate + L-Glutamate (R00355, EC 2.6.1.1). Catalysed by aspartate aminotransferase: aspC3, aspC4.
  5-Formyl-5,6,7,8-tetrahydromethanopterin <=> 5,10-Methenyltetrahydromethanopterin. 5,10-Methenyltetrahydromethanopterin + H2O <=> 5-Formyl-5,6,7,8-tetrahydromethanopterin + H+ (R03464, EC 3.5.4.27). Catalysed by methenyltetrahydromethanopterin cyclohydrolase: HLASF_1805.
  5,10-Methylenetetrahydromethanopterin <=> 5-Methyl-5,6,7,8-tetrahydromethanopterin. 5,10-Methylenetetrahydromethanopterin + Reduced coenzyme F420 <=> 5-Methyl-5,6,7,8-tetrahydromethanopterin + Coenzyme F420 (R04464, EC 1.5.98.2). Catalysed by 5,10-methylenetetrahydromethanopterin reductase: mer (HLASF_0416).
  N-Acetyl-L-citrulline <=> L-Citrulline. N-Acetyl-L-citrulline + H2O <=> Acetate + L-Citrulline (R09107, EC 3.5.1.16). Catalysed by acetylornithine deacetylase: argE1 (HLASF_0387).
  Indoleglycerol phosphate <=> Indole. Indoleglycerol phosphate <=> Indole + D-Glyceraldehyde 3-phosphate (R02340, EC 4.2.1.20). Catalysed by tryptophan synthase alpha chain: trpA; tryptophan synthase beta chain: trpB1, trpB2.
  Acetate <=> Acetyl-CoA. ATP + Acetate + CoA <=> AMP + Diphosphate + Acetyl-CoA (R00235, EC 6.2.1.1). Catalysed by acetyl-CoA synthetase: acs1 (HLASF_0398), acs2 (HLASF_0400).
  IMP <=> Inosine. IMP + H2O <=> Inosine + Orthophosphate (R01126, EC 3.1.3.5). Catalysed by 5'/3'-nucleotidase: surE2 (HLASF_1644).
  AMP <=> Adenosine. AMP + H2O <=> Adenosine + Orthophosphate (R00183, EC 3.1.3.5). Catalysed by 5'/3'-nucleotidase: surE2.
  L-Threonine <=> 2-Oxobutanoate. L-Threonine <=> 2-Oxobutanoate + Ammonia (R00996, EC 4.3.1.19). Catalysed by threonine dehydratase: ilvA (HLASF_0234).
  L-Tyrosine <=> Tyramine. L-Tyrosine <=> Tyramine + CO2 (R00736, EC 4.1.1.25). Catalysed by tyrosine decarboxylase / aspartate 1-decarboxylase: gadD (HLASF_0642).
  Ammonia <=> L-Glutamine. ATP + L-Glutamate + Ammonia <=> ADP + Orthophosphate + L-Glutamine (R00253, EC 6.3.1.2). Catalysed by glutamine synthetase: glnA1 (HLASF_0083), glnA2 (HLASF_2011).
  Very-long-chain acyl-CoA <=> Very-long-chain alpha-carboxyacyl-CoA. ATP + Very-long-chain acyl-CoA + HCO3- <=> ADP + Orthophosphate + Very-long-chain alpha-carboxyacyl-CoA (R13256, EC 6.4.1.-). Catalysed by acetyl-CoA/propionyl-CoA/long-chain acyl-CoA carboxylase, biotin carboxylase, biotin carboxyl carrier protein: accC.
  (2R)-3-Sulfolactate <=> 3-Sulfopyruvate. (2R)-3-Sulfolactate + NAD+ <=> 3-Sulfopyruvate + NADH + H+ (R07136, EC 1.1.1.37). Catalysed by malate dehydrogenase: mdhA.
  N-Acetylornithine <=> L-Ornithine. N-Acetylornithine + H2O <=> Acetate + L-Ornithine (R00669, EC 3.5.1.16). Catalysed by acetylornithine deacetylase: argE1.
  D-Glyceraldehyde <=> D-Glycerate. D-Glyceraldehyde + H2O + Oxidized ferredoxin <=> D-Glycerate + H+ + Reduced ferredoxin (R08571, EC 1.2.7.5). Catalysed by aldehyde:ferredoxin oxidoreductase: HLASF_1815, HLASF_1831, HLASF_1957.
  L-Aspartate <=> beta-Alanine. L-Aspartate <=> beta-Alanine + CO2 (R00489, EC 4.1.1.11). Catalysed by tyrosine decarboxylase / aspartate 1-decarboxylase: gadD.
  L-Serine <=> Pyruvate. L-Serine <=> Pyruvate + Ammonia (R00220, EC 4.3.1.19). Catalysed by threonine dehydratase: ilvA.
  L-Glutamate + L-Cysteine <=> gamma-L-Glutamyl-L-cysteine. ATP + L-Glutamate + L-Cysteine <=> ADP + Orthophosphate + gamma-L-Glutamyl-L-cysteine (R00894, EC 6.3.2.2). Catalysed by glutamate---cysteine ligase / carboxylate-amine ligase: gcs2 (HLASF_1616).
  1D-myo-Inositol 3-phosphate <=> myo-Inositol. 1D-myo-Inositol 3-phosphate + H2O <=> myo-Inositol + Orthophosphate (R01187, EC 3.1.3.25). Catalysed by myo-inositol-1(or 4)-monophosphatase: suhB (HLASF_1386).
  (S)-Malate <=> Pyruvate + CO2. (S)-Malate + NADP+ <=> Pyruvate + CO2 + NADPH + H+ (R00216, EC 1.1.1.40). Catalysed by malate dehydrogenase (oxaloacetate-decarboxylating)(NADP+): HLASF_1723.
  3'-Phosphoadenylyl sulfate <=> Sulfite. Thioredoxin + 3'-Phosphoadenylyl sulfate <=> Thioredoxin disulfide + Sulfite + Adenosine 3',5'-bisphosphate (R02021, EC 1.8.4.8). Catalysed by phosphoadenosine phosphosulfate reductase: HLASF_1540.
  UDP-alpha-D-galactose <=> UDP-glucose. UDP-glucose <=> UDP-alpha-D-galactose (R00291, EC 5.1.3.2). Catalysed by UDP-glucose 4-epimerase: galE4 (HLASF_1178), galE5 (HLASF_1495).
  GMP <=> Guanosine. GMP + H2O <=> Guanosine + Orthophosphate (R01227, EC 3.1.3.5). Catalysed by 5'/3'-nucleotidase: surE2.
  4-Aminobutanoate <=> Succinate semialdehyde. 4-Aminobutanoate + 2-Oxoglutarate <=> Succinate semialdehyde + L-Glutamate (R01648, EC 2.6.1.19). Catalysed by 4-aminobutyrate aminotransferase: gabT (HLASF_1398).
  Phosphatidylserine <=> Phosphatidylethanolamine. Phosphatidylserine <=> Phosphatidylethanolamine + CO2 (R02055, EC 4.1.1.65). Catalysed by phosphatidylserine decarboxylase: psd (HLASF_2074).
  Fe-coproporphyrin III <=> Heme. Fe-coproporphyrin III + 2 S-Adenosyl-L-methionine <=> Heme + 2 CO2 + 2 5'-Deoxyadenosine + 2 L-Methionine (R12002, EC 1.3.98.6). Catalysed by AdoMet-dependent heme synthase: HLASF_0169.
  Dihydrolipoylprotein <=> Enzyme N6-(dihydrolipoyl)lysine. Dihydrolipoylprotein + Lipoyl-carrier protein E2 <=> Glycine cleavage system H + Enzyme N6-(dihydrolipoyl)lysine (R12432, EC 2.3.1.204). Catalysed by lipoyl-[GcvH]:protein N-lipoyltransferase: lplA (HLASF_0262).
  L-Arogenate <=> L-Phenylalanine. L-Arogenate <=> L-Phenylalanine + H2O + CO2 (R00691, EC 4.2.1.51). Catalysed by prephenate dehydratase: pheA.
  D-Glucose 1-phosphate <=> D-Glucose 6-phosphate (R08639, EC 5.4.2.2). Catalysed by phosphomannomutase / phosphoglucomutase: pmu1.
  GDP-4-dehydro-6-deoxy-D-mannose <=> GDP-L-fucose. GDP-L-fucose + NADP+ <=> GDP-4-dehydro-6-deoxy-D-mannose + NADPH + H+ (R05692, EC 1.1.1.271). Catalysed by GDP-L-fucose synthase: galE3 (HLASF_0940).
  Ubiquinone + NADH + H+ => Ubiquinol + NAD+. Ubiquinone + NADH + H+ + 4 H+ <=> Ubiquinol + NAD+ + 4 H+ (R11945, EC 7.1.1.2). Catalysed by NADH-quinone oxidoreductase subunit A: nuoA (HLASF_1235); NADH-quinone oxidoreductase subunit B: nuoB (HLASF_1234); NADH-quinone oxidoreductase subunit H: nuoH (HLASF_1232); NADH-quinone oxidoreductase subunit I: nuoI (HLASF_1231); NADH-quinone oxidoreductase subunit J: nuoJ1 (HLASF_1230); NADH-quinone oxidoreductase subunit K: nuoK (HLASF_1228); NADH-quinone oxidoreductase subunit L: nuoL2 (HLASF_1227); NADH-quinone oxidoreductase subunit M: nuoM (HLASF_1226); NADH-quinone oxidoreductase subunit N: nuoN (HLASF_1225); NADH-quinone oxidoreductase subunit C/D: nuoCD (HLASF_1233).
  D-Ribose 5-phosphate <=> 5-Phospho-alpha-D-ribose 1-diphosphate. ATP + D-Ribose 5-phosphate <=> AMP + 5-Phospho-alpha-D-ribose 1-diphosphate (R01049, EC 2.7.6.1). Catalysed by ribose-phosphate pyrophosphokinase: prsA (HLASF_0142).
  (Glc)3 (GlcNAc)2 (Man)9 (PP-Dol)1 + Protein asparagine <=> Dolichyl diphosphate + (Glc)3 (GlcNAc)2 (Man)9 (Asn)1. Protein asparagine + G00008 <=> Dolichyl diphosphate + G00009 (R05976, EC 2.4.99.18). Catalysed by dolichyl-diphosphooligosaccharide---protein glycosyltransferase: HLASF_0893.
  D-Ribose 5-phosphate + D-Glyceraldehyde 3-phosphate + L-Glutamine <=> Pyridoxal phosphate. D-Ribose 5-phosphate + D-Glyceraldehyde 3-phosphate + L-Glutamine <=> Pyridoxal phosphate + L-Glutamate + 3 H2O + Orthophosphate (R10089, EC 4.3.3.6). Catalysed by pyridoxal 5'-phosphate synthase pdxS subunit: pdxS (HLASF_1030), HLASF_3079; pyridoxal 5'-phosphate synthase pdxT subunit: pdxT (HLASF_1029), HLASF_3078.
  2-Oxoadipate <=> Glutaryl-CoA. 2-Oxoadipate + CoA + NAD+ <=> Glutaryl-CoA + CO2 + NADH + H+ (R01933, EC 1.2.1.-). Catalysed by dihydrolipoyl dehydrogenase: lpdA2.
  3-Oxostearoyl-[acp] <=> (3R)-3-Hydroxyoctadecanoyl-[acyl-carrier protein]. 3-Oxostearoyl-[acp] + NADPH + H+ <=> (3R)-3-Hydroxyoctadecanoyl-[acyl-carrier protein] + NADP+ (R07763, EC 1.1.1.100). Catalysed by 3-oxoacyl-[acyl-carrier protein] reductase: fabG1, fabG2, fabG3, HLASF_2087.
  Octanoic acid <=> [Lipoyl-carrier protein E2]-N6-octanoyl-L-lysine. ATP + Octanoic acid + Lipoyl-carrier protein E2 <=> [Lipoyl-carrier protein E2]-N6-octanoyl-L-lysine + AMP + Diphosphate (R12429, EC 6.3.1.20). Catalysed by lipoate---protein ligase: lplB (HLASF_1054).
  Retinol <=> Retinal. Retinol + NAD+ <=> Retinal + NADH + H+ (R02124, EC 1.1.1.1). Catalysed by alcohol dehydrogenase, propanol-preferring: HLASF_1722.
  3-Oxopropanoate <=> beta-Alanine. beta-Alanine + 2-Oxoglutarate <=> 3-Oxopropanoate + L-Glutamate (R00908, EC 2.6.1.19). Catalysed by 4-aminobutyrate aminotransferase: gabT.
  L-Glutamate <=> L-Glutamine. L-Glutamine + H2O <=> L-Glutamate + Ammonia (R00256, EC 3.5.1.2, 6.3.5.5). Catalysed by carbamoyl-phosphate synthase large subunit: carB; carbamoyl-phosphate synthase small subunit: carA; phosphoribosylformylglycinamidine synthase subunit PurQ / glutaminase: purQ.
  2-Oxoglutarate <=> L-Glutamate. L-Glutamate + NAD+ + H2O <=> 2-Oxoglutarate + Ammonia + NADH + H+ (R00243, EC 1.4.1.3). Catalysed by glutamate dehydrogenase (NAD(P)+): gdhA1, gdhA2.
  2-Hydroxy-3-oxopropanoate <=> 2-Dehydro-3-deoxy-D-glucarate. 2-Hydroxy-3-oxopropanoate + Pyruvate <=> 2-Dehydro-3-deoxy-D-glucarate (R03277, EC 4.1.2.20). Catalysed by 2-dehydro-3-deoxyglucarate aldolase: hpcH1 (HLASF_0154), hpcH2 (HLASF_0296).
